Pathway: Galactose metabolism - Staphylococcus schleiferi 1360-13
KEGG pathway ssch00052
Organism: Staphylococcus schleiferi 1360-13 (Prokaryotes > Bacteria > Bacilli > Staphylococcus)
The steps and any description are KEGG's general ones. This genome's genes are matched to them by orthology.
Class: Metabolism > Carbohydrate metabolism

Galactose degradation, Leloir pathway, galactose => alpha-D-glucose-1P (module M00632, complete in this genome):
1) D-Galactose <=> alpha-D-Galactose (R10619, EC 5.1.3.3). Catalysed by aldose 1-epimerase: LH95_02535.
2) alpha-D-Galactose => alpha-D-Galactose 1-phosphate. ATP + alpha-D-Galactose <=> ADP + alpha-D-Galactose 1-phosphate (R01092, EC 2.7.1.6). Catalysed by galactokinase: LH95_02820.
3) alpha-D-Galactose 1-phosphate + UDP-glucose <=> UDP-alpha-D-galactose + D-Glucose 1-phosphate. UDP-glucose + alpha-D-Galactose 1-phosphate <=> D-Glucose 1-phosphate + UDP-alpha-D-galactose (R00955, EC 2.7.7.12). Catalysed by UDPglucose--hexose-1-phosphate uridylyltransferase: LH95_02830.
4) UDP-alpha-D-galactose <=> UDP-glucose. UDP-glucose <=> UDP-alpha-D-galactose (R00291, EC 5.1.3.2). Catalysed by UDP-glucose 4-epimerase: LH95_02825.

Further reactions:
- D-Tagatose 6-phosphate <=> D-Tagatose 1,6-bisphosphate. D-Tagatose 6-phosphate + ATP <=> D-Tagatose 1,6-bisphosphate + ADP (R03236, EC 2.7.1.11, 2.7.1.144). Catalysed by 6-phosphofructokinase 1: LH95_05340; tagatose 6-phosphate kinase: LH95_00885.
- D-Tagatose 1,6-bisphosphate <=> Glycerone phosphate + D-Glyceraldehyde 3-phosphate (R01069, EC 4.1.2.40). Catalysed by tagatose 1,6-diphosphate aldolase: LH95_00890, LH95_06750.
- D-Tagatose 6-phosphate <=> D-Tagatose 1,6-bisphosphate. CTP + D-Tagatose 6-phosphate <=> CDP + D-Tagatose 1,6-bisphosphate (R03237, EC 2.7.1.11). Catalysed by 6-phosphofructokinase 1: LH95_05340.
- D-Tagatose 6-phosphate <=> D-Tagatose 1,6-bisphosphate. UTP + D-Tagatose 6-phosphate <=> UDP + D-Tagatose 1,6-bisphosphate (R03238, EC 2.7.1.11). Catalysed by 6-phosphofructokinase 1: LH95_05340.
- D-Tagatose 6-phosphate <=> D-Tagatose 1,6-bisphosphate. ITP + D-Tagatose 6-phosphate <=> IDP + D-Tagatose 1,6-bisphosphate (R03239, EC 2.7.1.11). Catalysed by 6-phosphofructokinase 1: LH95_05340.
- alpha-D-Glucose <=> alpha-D-Glucose 6-phosphate. ATP + alpha-D-Glucose <=> ADP + alpha-D-Glucose 6-phosphate (R01786, EC 2.7.1.2). Catalysed by glucokinase: LH95_06050.
- Lactose => Lactose 6'-phosphate. Protein N(pi)-phospho-L-histidine + Lactose <=> Protein histidine + Lactose 6'-phosphate (R04393, EC 2.7.1.207). Catalysed by lactose PTS system EIIA component: LH95_06735; lactose PTS system EIICB component: LH95_06740.
- Lactose 6'-phosphate => D-Galactose 6-phosphate. Lactose 6'-phosphate + H2O <=> beta-D-Glucose + D-Galactose 6-phosphate (R03256, EC 3.2.1.85). Catalysed by 6-phospho-beta-galactosidase: LH95_06745.
- D-Galactose 6-phosphate <=> D-Tagatose 6-phosphate (R03240, EC 5.3.1.26). Catalysed by galactose-6-phosphate isomerase: LH95_06755, LH95_06760.
- Galactan => D-Galactose. Galactan + H2O <=> D-Galactose + Galactan (R01105, EC 3.2.1.23). Catalysed by beta-galactosidase: LH95_00895.
- Sucrose => D-Glucose + D-Fructose. Sucrose + H2O <=> D-Fructose + D-Glucose (R00801, EC 3.2.1.26). Catalysed by beta-fructofuranosidase: LH95_00275, LH95_03910.
- Raffinose => Melibiose. Raffinose + H2O <=> Melibiose + D-Fructose (R02410, EC 3.2.1.26). Catalysed by beta-fructofuranosidase: LH95_00275, LH95_03910.
- Stachyose => D-Gal alpha 1->6D-Gal alpha 1->6D-Glucose. Stachyose + H2O <=> D-Gal alpha 1->6D-Gal alpha 1->6D-Glucose + D-Fructose (R03635, EC 3.2.1.26). Catalysed by beta-fructofuranosidase: LH95_00275, LH95_03910.
- D-Glucose 1-phosphate <=> UDP-glucose. UTP + D-Glucose 1-phosphate <=> Diphosphate + UDP-glucose (R00289, EC 2.7.7.9). Catalysed by UTP--glucose-1-phosphate uridylyltransferase: LH95_01435.
- D-Glucose 1-phosphate <=> alpha-D-Glucose 6-phosphate (R00959, EC 5.4.2.2). Catalysed by phosphoglucomutase: LH95_08500.
- D-Galactosamine 6-phosphate => D-Tagatose 6-phosphate. D-Galactosamine 6-phosphate + H2O <=> D-Tagatose 6-phosphate + Ammonia (R08365, EC 3.5.99.-). Catalysed by D-galactosamine 6-phosphate deaminase/isomerase: LH95_00880.

Modules complete in this genome:
- Galactose degradation, Leloir pathway, galactose => alpha-D-glucose-1P (M00632)
- UDP-Gal biosynthesis, Gal => UDP-Gal (M00554)
